One subsystem of AGORA 1.03 Escherichia sp. 4_1_40B, a genome-scale metabolic model of Escherichia sp. 4_1_40B: 24 reactions and 27 genes.

1. aspartate kinase, irreversible
   L-aspartate(1-) + ATP => 4-Phospho-L-aspartate + ADP  (cytosol)
   Genes: 457401.3.peg.3291 or 457401.3.peg.3506 or 457401.3.peg.3789 or 457401.3.peg.4454

2. aspartate-semialdehyde dehydrogenase, EC 1.2.1.11
   L-Aspartate 4-semialdehyde + NADP+ + phosphate <=> 4-Phospho-L-aspartate + H+ + NADPH  (cytosol)
   Genes: 457401.3.peg.4269

3. Choline sulfate sulfohydrolase, EC 3.1.6.6
   Choline sulfate + H2O => Choline + H+ + sulfate  (cytosol)
   Genes: 457401.3.peg.4011

4. choline dehydrogenase, EC 1.1.1, 1.1.1.1
   Choline + NAD+ => betaine aldehyde + H+ + NADH  (cytosol)
   Genes: 457401.3.peg.2356

5. betaine-aldehyde dehydrogenase, EC 1.2.1.8
   betaine aldehyde + H2O + NAD+ => glycine betaine + 2 H+ + NADH  (cytosol)
   Genes: 457401.3.peg.2355

6. betaine-aldehyde dehydrogenase, EC 1.2.1.8
   betaine aldehyde + H2O + NADP+ => glycine betaine + 2 H+ + NADPH  (cytosol)
   Genes: 457401.3.peg.2355

7. homoserine dehydrogenase (NADH)
   L-homoserine + NAD+ <=> L-Aspartate 4-semialdehyde + H+ + NADH  (cytosol)
   Genes: 457401.3.peg.3506 or 457401.3.peg.4454

8. homoserine dehydrogenase (NADPH), EC 1.1.1.3
   L-homoserine + NADP+ <=> L-Aspartate 4-semialdehyde + H+ + NADPH  (cytosol)
   Genes: 457401.3.peg.3506 or 457401.3.peg.4454

9. homoserine kinase, EC 2.7.1.39
   ATP + L-homoserine => ADP + H+ + O-phosphonato-L-homoserine(2-)  (cytosol)
   Genes: 457401.3.peg.1000 or 457401.3.peg.3507

10. Threonine Synthase, EC 4.2.3.1
   H2O + O-phosphonato-L-homoserine(2-) => phosphate + L-threonine  (cytosol)
   Genes: 457401.3.peg.3508

11. Threonine aldolase
   L-threonine => acetaldehyde + Glycine  (cytosol)
   Genes: 457401.3.peg.1410

12. glycine-cleavage complex, EC 1.4.4.2
   Glycine + H+ + Lipoylprotein => S-Aminomethyldihydrolipoylprotein + CO2  (cytosol)
   Genes: 457401.3.peg.2635

13. glycine cleavage complex, EC 2.1.2.10
   S-Aminomethyldihydrolipoylprotein + 5,6,7,8-Tetrahydrofolate => Dihydrolipolprotein + 5,10-Methylenetetrahydrofolate + Ammonium  (cytosol)
   Genes: 457401.3.peg.2633 and 457401.3.peg.2634

14. glycine-cleavage complex, EC 1.8.1.4
   Dihydrolipolprotein + NAD+ => H+ + Lipoylprotein + NADH  (cytosol)
   Genes: (457401.3.peg.2634 and 457401.3.peg.2635) or 457401.3.peg.3617

15. Glycine Hydroxymethyltransferase, Reversible, EC 2.1.2.1
   L-serine + 5,6,7,8-Tetrahydrofolate <=> Glycine + H2O + 5,10-Methylenetetrahydrofolate  (cytosol)
   Genes: 457401.3.peg.842

16. glycine C-acetyltransferase, EC 2.3.1.29, 2.3.1.37
   Acetyl-CoA + Glycine <=> L-2-amino-3-oxobutanoic acid + CoA  (cytosol)
   Genes: 457401.3.peg.3209 or 457401.3.peg.4073

17. L-2-amino-3-oxobutanoate decarboxylation (spontaneous), EC 1.1.1.381
   L-2-amino-3-oxobutanoic acid + H+ => ammonioacetone + CO2  (cytosol)

18. Aminoacetone:Oxygen Oxidoreductase (Deaminating) (Flavin-Containing), EC 1.4.3.21, 1.4.3.4, 1.4.3.6
   ammonioacetone + H2O + O2 => Hydrogen peroxide + methylglyoxal + Ammonium  (cytosol)
   Genes: 457401.3.peg.651

19. L-threonine dehydrogenase, EC 1.1.1.103
   NAD+ + L-threonine => L-2-amino-3-oxobutanoic acid + H+ + NADH  (cytosol)
   Genes: 457401.3.peg.4074

20. L-Threonine Deaminase, EC 4.3.1.19
   L-threonine => 2-Oxobutanoate + Ammonium  (cytosol)
   Genes: 457401.3.peg.3072 or 457401.3.peg.4559

21. 3-Phospho-D-glycerateNAD+ 2-oxidoreductase
   3-Phospho-D-glycerate + NAD+ <=> 3-phosphonatooxypyruvate(3-) + H+ + NADH  (cytosol)
   Genes: 457401.3.peg.2626

22. Phosphoserine Transaminase, EC 2.6.1.52
   3-phosphonatooxypyruvate(3-) + L-glutamate(1-) => 2-Oxoglutarate + O-Phospho-L-serine  (cytosol)
   Genes: 457401.3.peg.1291

23. Phosphoserine Phosphatase (L-Serine), EC 3.1.3.3
   H2O + O-Phospho-L-serine => phosphate + L-serine  (cytosol)
   Genes: 457401.3.peg.3489

24. d_Serine deaminase, EC 4.3.1.18
   D-serine => Ammonium + pyruvate  (cytosol)
   Genes: 457401.3.peg.1497

Subsystem: Glycine, serine, alanine, and threonine metabolism